Folate Metabolism in an organism or community that the file does not name
Subsystem of SRR9206068.asm1 (Gibbons-Lab/2021_microbiome_course_data), a genome-scale metabolic model of an organism or community that the file does not name. It holds 17 reactions and 19 genes.
The model file names no subsystems; reactions are grouped by the subsystem or pathway that their identifiers have in BiGG, VMH, KEGG or MetaCyc, so a group may be only a fragment of its pathway.

- 2-Amino-4-hydroxy-6-(erythro-1,2,3-trihydroxypropyl)dihydropteridine triphosphate + 3 H2O => Dihydroneopterin + 2 H+ + 3 Phosphate in the cytosol. Alkaline phosphatase  Dihydroneopterin (EC 3.1.3.1), encoded by k141_24_8 or k141_27_372.
- Folate + NADPH + H+ => 7,8-Dihydrofolate + NADP+ in the cytosol. Folate reductase (EC 1.5.1.3), encoded by k141_40_269.
- 5-Formiminotetrahydrofolate + 2 H+ => 5,10-Methenyltetrahydrofolate + Ammonium in the cytosol. Formimidoyltransferase cyclodeaminase reversible (EC 4.3.1.4), encoded by k141_35_84.
- H2O + 5,10-Methenyltetrahydrofolate <=> 10-Formyltetrahydrofolate + H+ in the cytosol. Methenyltetrahydrofolate cyclohydrolase (EC 1.5.1.15, 3.5.4.9), encoded by k141_15_297 or k141_35_86 or k141_43_506.
- H2O + 5,10-Methenyltetrahydrofolate => 10-Formyltetrahydrofolate + H+ in the cytosol. Methenyltetrahydrofolate cyclohydrolase (EC 1.5.1.15, 3.5.4.9), encoded by k141_15_297.
- 5,10-Methylenetetrahydrofolate + NADP+ <=> 5,10-Methenyltetrahydrofolate + NADPH in the cytosol. Methylenetetrahydrofolate dehydrogenase (NADP) (EC 1.5.1.5), encoded by k141_15_297 or k141_43_506.
- H2O + 5,10-Methenyltetrahydrofolate => 5-Formyltetrahydrofolate + H+ in the cytosol. Tetrahydrofolate aminomethyltransferase (EC 2.1.2.10), encoded by k141_43_503.
- 5-Formyltetrahydrofolate + H+ => H2O + 5,10-Methenyltetrahydrofolate in the cytosol. Aminomethyltransferase (EC 2.1.2.10), encoded by k141_22_68.
- 5-Formyltetrahydrofolate + ATP => ADP + 5,10-Methenyltetrahydrofolate + Phosphate in the cytosol. 5 formethyltetrahydrofolate cyclo ligase (EC 6.3.3.2), encoded by k141_12_142.
- 5-Formyltetrahydrofolate + L-Glutamate => N-Formyl-L-glutamate + 5,6,7,8-Tetrahydrofolate in the cytosol. 5-Formyltetrahydrofolate (EC 2.1.2.5), encoded by k141_35_84.
- ATP + Formate + 5,6,7,8-Tetrahydrofolate => 10-Formyltetrahydrofolate + ADP + Phosphate in the cytosol. Formate-tetrahydrofolate ligase (EC 6.3.4.3), encoded by k141_15_297 or k141_43_506.
- Glycine + NAD+ + 5,6,7,8-Tetrahydrofolate => CO2 + 5,10-Methylenetetrahydrofolate + NADH + Ammonium in the cytosol. Glycine Cleavage System (EC 1.4.4.2, 1.8.1.4, 2.1.2.10), encoded by k141_38_29 or (k141_22_68 and k141_38_29 and k141_43_713 and k141_53_13) or (k141_22_68 and k141_38_29 and k141_43_713 and k141_63_66).
- 5,10-Methylenetetrahydrofolate + NAD+ => 5,10-Methenyltetrahydrofolate + NADH in the cytosol. Methylenetetrahydrofolate dehydrogenase  NAD (EC 1.5.1.15), encoded by k141_15_297.
- 2 H+ + 5,10-Methylenetetrahydrofolate + NADH => 5-Methyltetrahydrofolate + NAD+ in the cytosol. 5,10-methylenetetrahydrofolate reductase (NADH) (EC 1.5.1.20), encoded by k141_62_41.
- 2 H+ + 5,10-Methylenetetrahydrofolate + NADPH => 5-Methyltetrahydrofolate + NADP+ in the cytosol. 5 10 methylenetetrahydrofolatereductase  NADPH (EC 1.5.1.20), encoded by k141_15_276 or k141_62_41.
- 2 Amino 4 hydroxy 6 hydroxymethyl 7 8 dihydropteridine + ATP => 2 Amino 4 hydroxy 6 hydroxymethyl 7 8 dihydropteridine diphosphate + AMP + H+ in the cytosol. 2-amino-4-hydroxy-6-hydroxymethyldihydropteridine diphosphokinase, encoded by k141_27_396 or k141_55_26 or k141_9_20.
- 2 Amino 4 hydroxy 6 hydroxymethyl 7 8 dihydropteridine diphosphate + 4-Aminobenzoate => Dihydropteroate + Diphosphate in the cytosol. Dihydropteroate synthase (EC 2.5.1.15), encoded by k141_27_396.